Fatty acid elongation in Ligilactobacillus salivarius
Subsystem of Lactobacillus salivarius strain CICC 23174 (Tjmoutinho/Lactobacillus), a genome-scale metabolic model of Ligilactobacillus salivarius. It holds 7 reactions and 1 gene.
The model file names no subsystems; reactions are grouped by the subsystem or pathway that their identifiers have in BiGG, VMH, KEGG or MetaCyc, so a group may be only a fragment of its pathway.

1. (S)-3-Hydroxyhexadecanoyl-CoA:NAD+ oxidoreductase (rxn03239_c), EC 1.1.1.211, 1.1.1.35
   NAD + (S)-3-Hydroxyhexadecanoyl-CoA <=> NADH + H+ + 3-Oxopalmitoyl-CoA  (cytosol)
   Genes: 1624__SBML_DOT'SBML_DOT__peg_._296 or 1624__SBML_DOT'SBML_DOT__peg_._296

2. (S)-3-Hydroxytetradecanoyl-CoA:NAD+ oxidoreductase (rxn06777_c), EC 1.1.1.211, 1.1.1.35
   NAD + (S)-3-Hydroxytetradecanoyl-CoA <=> NADH + H+ + 3-Oxotetradecanoyl-CoA  (cytosol)
   Genes: 1624__SBML_DOT'SBML_DOT__peg_._296 or 1624__SBML_DOT'SBML_DOT__peg_._296

3. (S)-Hydroxydecanoyl-CoA:NAD+ oxidoreductase (rxn03244_c), EC 1.1.1.211, 1.1.1.35
   NAD + (S)-Hydroxydecanoyl-CoA <=> NADH + H+ + 3-Oxodecanoyl-CoA  (cytosol)
   Genes: 1624__SBML_DOT'SBML_DOT__peg_._296 or 1624__SBML_DOT'SBML_DOT__peg_._296

4. (3S)-3-Hydroxyacyl-CoA:NAD+ oxidoreductase (rxn06037_c), EC 1.1.1.-, 1.1.1.211, 1.1.1.35
   NAD + (S)-3-Hydroxyacyl-CoA <=> NADH + H+ + 3-Oxoacyl-CoA  (cytosol)
   Genes: 1624__SBML_DOT'SBML_DOT__peg_._296

5. (S)-Hydroxyhexanoyl-CoA:NAD+ oxidoreductase (rxn03249_c), EC 1.1.1.211, 1.1.1.35
   NAD + (S)-Hydroxyhexanoyl-CoA <=> NADH + H+ + 3-Oxohexanoyl-CoA  (cytosol)
   Genes: 1624__SBML_DOT'SBML_DOT__peg_._296 or 1624__SBML_DOT'SBML_DOT__peg_._296

6. (S)-3-Hydroxydodecanoyl-CoA:NAD+ oxidoreductase (rxn03242_c), EC 1.1.1.211, 1.1.1.35
   NAD + (S)-3-Hydroxydodecanoyl-CoA <=> NADH + H+ + 3-Oxododecanoyl-CoA  (cytosol)
   Genes: 1624__SBML_DOT'SBML_DOT__peg_._296 or 1624__SBML_DOT'SBML_DOT__peg_._296

7. (S)-Hydroxyoctanoyl-CoA:NAD+ oxidoreductase (rxn03246_c), EC 1.1.1.211, 1.1.1.35
   NAD + (S)-Hydroxyoctanoyl-CoA <=> NADH + H+ + 3-Oxooctanoyl-CoA  (cytosol)
   Genes: 1624__SBML_DOT'SBML_DOT__peg_._296 or 1624__SBML_DOT'SBML_DOT__peg_._296